One subsystem of Path2Models BMID000000142391, a genome-scale metabolic model of Carnobacterium maltaromaticum LMA28: 1 reaction and 2 genes.
The model assigns no subsystems; reactions are grouped by the KEGG pathway of their KEGG reaction, so a group may be only a fragment of its pathway. Arrows are two-way because the pipeline did not curate directions.

1. 3,4-dihydroxyphenylethyleneglycol:NAD+ oxidoreductase, EC 1.1.1.1
   3,4-dihydroxyphenylethyleneglycol + NAD(+) <=> H(+) + NADH(2-) + 3,4-dihydroxymandelaldehyde  (intracellular)
   Genes: BN424_2178 or BN424_379

Subsystem: Tyrosine metabolism